filtered-Reactions.tbl (DriesClose/Validation-PaRMMoSaHN): L-lysine biosynthesis III
Organism: an organism or community that the file does not name
6 reactions and 6 genes.

1. ATP:L-aspartate 4-phosphotransferase (rxn00337_c0), EC 2.7.2.4
   ATP + L-Aspartate ⇌ ADP + 4-Phospho-L-aspartate  (cytosol)
   Genes: OCPOBL_13470

2. L-Aspartate-4-semialdehyde:NADP+ oxidoreductase (phosphorylating) (rxn01643_c0), EC 1.2.1.11
   Phosphate + NADP + L-Aspartate4-semialdehyde ⇌ H+ + NADPH + 4-Phospho-L-aspartate  (cytosol)
   Genes: OCPOBL_04225

3. L-Aspartate-4-semialdehyde hydro-lyase (adding pyruvate and cyclizing) (rxn01644_c0), EC 4.3.3.7, 4.2.1.52
   Pyruvate + L-Aspartate4-semialdehyde → H+ + H2O + (2S,4S)-4-Hydroxy-2,3,4,5-tetrahydrodipicolinate  (cytosol)
   Genes: OCPOBL_08355 or OCPOBL_15620

4. 2,3,4,5-Tetrahydrodipicolinate:NAD+ oxidoreductase (rxn02928_c0), EC 1.17.1.8, 1.3.1.26
   H+ + NADH + (2S,4S)-4-Hydroxy-2,3,4,5-tetrahydrodipicolinate → H2O + NAD + tetrahydrodipicolinate  (cytosol)
   Genes: OCPOBL_15615

5. 2,3,4,5-Tetrahydrodipicolinate:NADP+ oxidoreductase (rxn02929_c0), EC 1.17.1.8, 1.3.1.26
   H+ + NADPH + (2S,4S)-4-Hydroxy-2,3,4,5-tetrahydrodipicolinate → H2O + NADP + tetrahydrodipicolinate  (cytosol)
   Genes: OCPOBL_15615

6. meso-2,6-diaminoheptanedioate:NADP+ oxidoreductase (deaminating) (rxn01991_c0), EC 1.4.1.16
   H2O + NADP + meso-2,6-Diaminopimelate ⇌ H+ + NH3 + NADPH + L-2-Amino-6-oxopimelate  (cytosol)
   Genes: OCPOBL_27795